One subsystem of The Consensus Genome-Scale Metabolic Model of Yeast (hongzhonglu/digital_cell_course), a genome-scale metabolic model of Saccharomyces cerevisiae S288C: 8 reactions and 9 genes.

1. 5,10-methylenetetrahydrofolate reductase (NADPH), EC 1.5.1.20
   5,10-methylenetetrahydrofolate + H+ + NADPH -> 5-methyltetrahydrofolate + NADP(+)  (cytoplasm)
   Genes: MET13 [YGL125W] or MET12 [YPL023C]
   Evidence: PMID 21623372
   KEGG R01224; MetaNetX MNXR101752
   Note: model.S(601,63) curated (PR #222)

2. formate-tetrahydrofolate ligase, EC 1.5.1.5, 3.5.4.9, 6.3.4.3
   ATP + formate + THF <-> 10-formyl-THF + ADP + phosphate  (cytoplasm)
   Genes: ADE3 [YGR204W]
   Evidence: PMID 10871621, 1916088, 8852837
   KEGG R00943; MetaNetX MNXR99672

3. methenyltetrahydrofolate cyclohydrolase, EC 1.5.1.5, 3.5.4.9, 6.3.4.3
   5,10-methenyl-THF + H2O <-> 10-formyl-THF + H+  (cytoplasm)
   Genes: ADE3 [YGR204W]
   KEGG R01655; MetaNetX MNXR101748

4. formate-tetrahydrofolate ligase, EC 1.5.1.5, 3.5.4.9, 6.3.4.3
   ATP + formate + THF <-> 10-formyl-THF + ADP + phosphate  (mitochondrion)
   Genes: MIS1 [YBR084W]
   Evidence: PMID 10871621, 1916088, 8852837
   KEGG R00943; MetaNetX MNXR99672

5. methenyltetrahydrifikate cyclohydrolase, EC 1.5.1.5, 3.5.4.9, 6.3.4.3
   5,10-methenyl-THF + H2O <-> 10-formyl-THF + H+  (mitochondrion)
   Genes: MIS1 [YBR084W]
   KEGG R01655; MetaNetX MNXR101748

6. methylenetetrahydrofolate dehydrogenase (NAD), EC 1.5.1.15
   5,10-methylenetetrahydrofolate + NAD -> 5,10-methenyl-THF + NADH  (cytoplasm)
   Genes: MTD1 [YKR080W]
   KEGG R01218; MetaNetX MNXR101750

7. methylenetetrahydrofolate dehydrogenase (NADP), EC 1.5.1.5, 3.5.4.9, 6.3.4.3
   5,10-methylenetetrahydrofolate + NADP(+) <-> 5,10-methenyl-THF + NADPH  (mitochondrion)
   Genes: MIS1 [YBR084W]
   Evidence: PMID 10871621, 1916088, 8852837
   KEGG R01220; MetaNetX MNXR101749

8. tetrahydrofolate aminomethyltransferase, EC 1.4.4.2, 1.8.1.4, 2.1.2.10
   5,10-methenyl-THF + H2O -> 5-formyltetrahydrofolic acid + H+  (mitochondrion)
   Genes: GCV3 [YAL044C] and GCV1 [YDR019C] and LPD1 [YFL018C] and GCV2 [YMR189W]
   KEGG R02300; MetaNetX MNXR99614

Subsystem: One carbon pool by folate